Amino sugar and nucleotide sugar metabolism in Streptomyces coelicolor A3(2)
Subsystem of Streptomyces coelicolor A3(2) (ModelSEED/ProjectNotebooks), a genome-scale metabolic model of Streptomyces coelicolor A3(2). It holds 12 reactions and 18 genes.
The model file names no subsystems; reactions are grouped by the subsystem or pathway that their identifiers have in BiGG, VMH, KEGG or MetaCyc, so a group may be only a fragment of its pathway.

1. N-Acetyl-D-glucosamine-6-phosphate amidohydrolase (rxn01484), EC 3.5.1.25
   H2O + N-Acetyl-D-glucosamine 6-phosphate ⇌ D-Glucosamine phosphate + Acetate  (cytosol)
   Genes: peg_4240

2. D-Glucosamine-6-phosphate ketol-isomerase(deaminating) (rxn00552), EC 3.5.99.6
   H2O + D-Glucosamine phosphate → NH3 + D-fructose-6-phosphate  (cytosol)
   Genes: peg_5191

3. D-Glucosamine 1-phosphate 1,6-phosphomutase (rxn01485), EC 5.4.2.10
   D-Glucosamine1-phosphate ⇌ D-Glucosamine phosphate  (cytosol)
   Genes: peg_4691

4. Acetyl-CoA:D-glucosamine-1-phosphate N-acetyltransferase (rxn03638), EC 2.3.1.157
   D-Glucosamine1-phosphate + Acetyl-CoA → H+ + CoA + N-Acetyl-D-glucosamine1-phosphate  (cytosol)
   Genes: peg_3083

5. UTP:N-acetyl-alpha-D-glucosamine-1-phosphate uridylyltransferase (rxn00293), EC 2.7.7.23
   UTP + N-Acetyl-D-glucosamine1-phosphate ⇌ PPi + UDP-N-acetylglucosamine  (cytosol)
   Genes: peg_3083

6. UDP-N-acetyl-D-glucosamine 4-epimerase (rxn00295), EC 5.1.3.2, 5.1.3.7
   UDP-N-acetylglucosamine ⇌ UDP-N-acetyl-D-galactosamine  (cytosol)
   Genes: peg_3098 or peg_2950 or peg_369

7. UDP-N-acetyl-D-glucosamine 2-epimerase (rxn00297), EC 5.1.3.14
   UDP-N-acetylglucosamine ⇌ UDP-N-acetyl-D-mannosamine  (cytosol)
   Genes: GAP

8. Phosphoenolpyruvate:UDP-N-acetyl-D-glucosamine (rxn00461), EC 2.5.1.7
   Phosphoenolpyruvate + UDP-N-acetylglucosamine ⇌ H+ + Phosphate + UDP-N-acetylglucosamine enolpyruvate  (cytosol)
   Genes: peg_2911 or peg_5945

9. UDP-N-acetylmuramate:NADP+ oxidoreductase (rxn02285), EC 1.1.1.158, 1.3.1.98
   H+ + UDP-N-acetylglucosamine enolpyruvate + NADPH → NADP + UDP-MurNAc  (cytosol)
   Genes: peg_4598

10. N-Acetylneuraminate pyruvate-lyase (pyruvate-phosphorylating) (rxn01316), EC 2.5.1.56, 4.1.3.19
   H2O + Phosphoenolpyruvate + N-Acetyl-D-mannosamine → Neu5Ac + H+ + Phosphate  (cytosol)
   Genes: peg_4836

11. CTP:N-acylneuraminate cytidylyltransferase (rxn00827), EC 2.7.7.43
   CTP + Neu5Ac → PPi + CMP-N-acetylneuraminate  (cytosol)
   Genes: peg_4835

12. Hexosaminidase (rxn00016), EC 3.2.1.52
   H2O + Chitobiose ⇌ 2 N-Acetyl-D-glucosamine  (cytosol)
   Genes: peg_5190 or peg_2905 or peg_6245 or peg_2722 or peg_5977

Genes: peg_5191, peg_4240, peg_4691, peg_3083, peg_4835, peg_3098, peg_2950, peg_369, GAP, peg_2911, peg_5945, peg_4836, peg_5190, peg_2905, peg_6245, peg_2722, peg_5977, peg_4598